Tyrosine, Tryptophan, and Phenylalanine Metabolism in Bacteroides sp.
Subsystem of Bacteroides sp. 3_1_23 (cgj-tang/MAMBO_MCMC_run), a genome-scale metabolic model of Bacteroides sp.. It holds 18 reactions and 21 genes.
The model file names no subsystems; reactions are grouped by the subsystem or pathway that their identifiers have in BiGG, VMH, KEGG or MetaCyc, so a group may be only a fragment of its pathway.

1. 3-deoxy-D-arabino-heptulosonate 7-phosphate synthetase, EC 4.1.2.15
   D-Erythrose 4-phosphate + H2O + Phosphoenolpyruvate => 2-Dehydro-3-deoxy-D-arabino-heptonate 7-phosphate + phosphate  (cytosol)
   Genes: 0000000.0.peg.4044 [g230]

2. 3-dehydroquinate synthase, EC 4.2.3.4
   2-Dehydro-3-deoxy-D-arabino-heptonate 7-phosphate => 3-Dehydroquinate + phosphate  (cytosol)
   Genes: 0000000.0.peg.4106 [g253]

3. 3-dehydroquinate dehydratase, irreversible, EC 4.2.1.10
   3-Dehydroquinate => 3-Dehydroshikimate + H2O  (cytosol)
   Genes: 0000000.0.peg.1722 [g254]

4. shikimate dehydrogenase, EC 1.1.1.25
   3-Dehydroshikimate + H+ + NADPH <=> NADP+ + Shikimate  (cytosol)
   Genes: 0000000.0.peg.4378 [g705]

5. shikimate kinase, EC 2.7.1.71
   ATP + Shikimate => ADP + H+ + Shikimate 5-phosphate  (cytosol)
   Genes: 457390.3.peg.2550 [g706]

6. 3-phosphoshikimate 1-carboxyvinyltransferase, EC 2.5.1.19
   Phosphoenolpyruvate + Shikimate 5-phosphate <=> 5-O-(1-Carboxyvinyl)-3-phosphoshikimate + phosphate  (cytosol)
   Genes: 457390.3.peg.3326 [g663]

7. chorismate synthase, EC 4.2.3.5
   5-O-(1-Carboxyvinyl)-3-phosphoshikimate => chorismate + phosphate  (cytosol)
   Genes: 457390.3.peg.3450 [g199]

8. anthranilate synthase, EC 4.1.3.27
   chorismate + L-glutamine => anthranilate + L-glutamate(1-) + H+ + pyruvate  (cytosol)
   Genes: 457390.3.peg.4735 [g112] and 457390.3.peg.4736 [g113]

9. anthranilate phosphoribosyltransferase, EC 2.4.2.18
   anthranilate + 5-Phospho-alpha-D-ribose 1-diphosphate => Diphosphate + N-(5-Phospho-D-ribosyl)anthranilate  (cytosol)
   Genes: 457390.3.peg.4737 [g111]

10. phenylalanine transaminase, EC 2.6.1.58
   2-Oxoglutarate + L-phenylalanine <=> L-glutamate(1-) + keto-phenylpyruvate  (cytosol)
   Genes: 0000000.0.peg.2518 [g630] or 0000000.0.peg.4045 [g285] or 0000000.0.peg.995 [g631]

11. tyrosine transaminase, EC 2.6.1.5
   2-Oxoglutarate + L-tyrosine <=> 3-(4-hydroxyphenyl)pyruvate + L-glutamate(1-)  (cytosol)
   Genes: 0000000.0.peg.2518 [g630] or 0000000.0.peg.4045 [g285] or 0000000.0.peg.995 [g631]

12. Tryptophanase (L-tryptophan), EC 4.1.99.1
   H2O + L-tryptophan <=> Indole + Ammonium + pyruvate  (cytosol)
   Genes: 0000000.0.peg.1469 [g753]

13. chorismate mutase, EC 5.4.99.5
   chorismate => Prephenate  (cytosol)
   Genes: 457390.3.peg.4044 [g198]

14. prephenate dehydrogenase, EC 1.3.1.12
   NAD+ + Prephenate => 3-(4-hydroxyphenyl)pyruvate + CO2 + NADH  (cytosol)
   Genes: 457390.3.peg.4043 [g497]

15. PrephenateNADP+ oxidoreductase(decarboxylating), EC 1.3.1.13
   NADP+ + Prephenate => 3-(4-hydroxyphenyl)pyruvate + CO2 + NADPH  (cytosol)
   Genes: 0000000.0.peg.4043 [g649]

16. prephenate dehydratase, EC 4.2.1.51
   H+ + Prephenate => CO2 + H2O + keto-phenylpyruvate  (cytosol)
   Genes: 457390.3.peg.4046 [g650]

17. indole-3-glycerol-phosphate synthase, EC 4.1.1.48
   1-(2-Carboxyphenylamino)-1-deoxy-D-ribulose 5-phosphate + H+ => C-(3-Indolyl)-glycerol 3-phosphate + CO2 + H2O  (cytosol)
   Genes: 457390.3.peg.4738 [g428]

18. tryptophan synthase (indoleglycerol phosphate), EC 4.2.1.20
   C-(3-Indolyl)-glycerol 3-phosphate + L-serine => Glyceraldehyde 3-phosphate + H2O + L-tryptophan  (cytosol)
   Genes: 457390.3.peg.4734 [g754] and 457390.3.peg.4740 [g755]

Genes: 457390.3.peg.4737, 457390.3.peg.4735, 457390.3.peg.4736, 457390.3.peg.4044, 457390.3.peg.3450, 0000000.0.peg.4044, 0000000.0.peg.4106, 0000000.0.peg.1722, 457390.3.peg.4738, 0000000.0.peg.2518, 0000000.0.peg.4045, 0000000.0.peg.995, 457390.3.peg.4043, 0000000.0.peg.4043, 457390.3.peg.4046, 457390.3.peg.3326, 0000000.0.peg.4378, 457390.3.peg.2550, 0000000.0.peg.1469, 457390.3.peg.4734, 457390.3.peg.4740